iSDY_1059 (pascalaldo/bigg_models_data): Nitrogen metabolism
Organism: an organism or community that the file does not name
8 reactions and 10 genes.
The model file names no subsystems; reactions are grouped by the subsystem or pathway that their identifiers have in BiGG, VMH, KEGG or MetaCyc, so a group may be only a fragment of its pathway.

1. Carbamate kinase (CBMKr), EC 2.7.2.2
   ATP + CO2 + Ammonium <=> ADP + Carbamoyl phosphate + 2 H+  (cytosol)
   Genes: ybcF

2. NADH:flavorubredoxin oxidoreductase (NHFRBO), EC 1.7.1.14
   H+ + NADH + 2 Nitric oxide => H2O + Nitrous oxide + NAD+  (cytosol)
   Genes: SDY_2907 and SDY_2908

3. Nitrate reductase (Ubiquinol-8) (NO3R1bpp)
   Nitrate [periplasm] + Ubiquinol-8 [cytosol] => H2O [periplasm] + Nitrite [periplasm] + Ubiquinone-8 [cytosol]
   Genes: (SDY_0875 and SDY_0872) and SDY_0876 and SDY_0873 and SDY_0874

4. Nitrate reductase (Menaquinol-8) (periplasm) (NO3R2bpp), EC 1.7.99.4
   Menaquinol 8 [cytosol] + Nitrate [periplasm] => H2O [periplasm] + Menaquinone 8 [cytosol] + Nitrite [periplasm]
   Genes: (SDY_0875 and SDY_0872) and SDY_0876

5. nitric oxide dioxygenase (NODOx), EC 1.14.12.17
   NADH + 2 Nitric oxide + 2 O2 => H+ + NAD+ + 2 Nitrate  (cytosol)
   Genes: SDY_2742

6. nitric oxide dioxygenase (NODOy), EC 1.14.12.17
   NADPH + 2 Nitric oxide + 2 O2 => H+ + NADP+ + 2 Nitrate  (cytosol)
   Genes: SDY_2742

7. oxamate transcarbamoylase (OXAMTC), EC 2.1.3.5
   Oxalureate + Phosphate => Carbamoyl phosphate + Oxamate  (cytosol)

8. Ureidoglycolate hydrolase (UGLYCH), EC 3.5.1.116, 3.5.3.19
   H2O + 2 H+ + (-)-Ureidoglycolate => CO2 + Glyoxylate + 2 Ammonium  (cytosol)
   Genes: SDY_0397